E_coli_CFT073 (behzadk/ParaGEM), a genome-scale metabolic model of an organism or community that the file does not name: subsystems with one or two reactions
The model file names no subsystems; reactions are grouped by the subsystem or pathway that their identifiers have in BiGG, VMH, KEGG or MetaCyc, so a group may be only a fragment of its pathway.

- Coenzyme A + 3-Oxoadipyl-CoA -> Acetyl-CoA + Succinyl-CoA in the cytosol. 3-oxoadipyl-CoA thiolase (EC 2.3.1.174), encoded by AAN81886_1.
Subsystem: Benzoate degradation

- 4-Aminobutanal + H2O + Nicotinamide adenine dinucleotide phosphate -> 4-Aminobutanoate + 2 H+ + Nicotinamide adenine dinucleotide phosphate - reduced in the cytosol. 4-Aminobutyraldehyde:NAD+ oxidoreductase (EC 1.2.1.3), encoded by AAN81557_1 or AAN82844_1.
Subsystem: Urea cycle and metabolism of amino groups

- N2-Acetyl-L-ornithine + H2O -> Acetate + L Ornithine in the cytosol. Acetylornithine deacetylase (EC 3.5.1.14, 3.5.1.16), encoded by AAN81895_1.
- Carbamoyl phosphate + L Ornithine <-> L-Citrulline + H+ + Phosphate in the cytosol. Ornithine carbamoyltransferase (EC 2.1.3.3), encoded by AAN81893_1.
Subsystem: Amino acids and related molecules

- Coenzyme A + H2O -> 2 H+ + Pantetheine 4'-phosphate + Adenosine 3',5'-bisphosphate in the cytosol. Acyl Carrier Protein Synthase (EC 3.6.1.-), encoded by AAN80677_1.
- 2 S-Adenosyl-L-methionine + Coproporphyrinogen III + 2 Nicotinamide adenine dinucleotide phosphate - reduced + 2 Ferredoxin (oxidized form 4:2) -> 2 CO2 + 2 5'-Deoxyadenosine + 2 H+ + 2 L-Methionine + 2 Nicotinamide adenine dinucleotide phosphate + Protoporphyrinogen IX + 2 Ferredoxin (reduced form 4:2) in the cytosol. Oxygen Independent coproporphyrinogen-III oxidase, encoded by AAN82750_1.
Subsystem: Vitamins and Cofactor Biosynthesis

- Nicotinamide adenine dinucleotide + Dihydrolipoamide -> H+ + Nicotinamide adenine dinucleotide - reduced + Lipoamide in the cytosol. Pyruvate dehydrogenase (dihydrolipoamide dehydrogenase) reversible (EC 1.8.1.4), encoded by AAN78901_1 or AAN83461_1.
- 2-Oxoglutarate + H+ + Lipoamide <-> CO2 + S Succinyldihydrolipoamide in the cytosol. Oxoglutarate dehydrogenase (lipoamide) (EC 1.2.4.2), encoded by AAN83458_1.
Subsystem: TCA cycle

- Formaldehyde + H2O + Nicotinamide adenine dinucleotide -> Formate + 2 H+ + Nicotinamide adenine dinucleotide - reduced in the cytosol. Aldehyde dehydrogenase  formaldehyde  NAD (EC 1.2.1.46), encoded by AAN78926_1.
Subsystem: Redox Metabolism

- Allantoin [extracellular space] + H+ [extracellular space] <-> Allantoin [cytosol] + H+ [cytosol]. Allantoin transport in via proton symport, encoded by AAN79102_1.
Subsystem: Purine metabolism

- Ornithine [cytosol] + L-Arginine [extracellular space] <-> L-Arginine [cytosol] + Ornithine [extracellular space]. Arginine/ornithine antiporter, encoded by AAN80457_1 or AAN82936_1.
Subsystem: ARG transport

- Betaine aldehyde + H2O + Nicotinamide adenine dinucleotide phosphate -> Glycine betaine + 2 H+ + Nicotinamide adenine dinucleotide phosphate - reduced in the cytosol. Betaine-aldehyde dehydrogenase (EC 1.2.1.8), encoded by AAN78913_1.
- H2O + Choline sulfate -> Choline + H+ + Sulfate in the cytosol. CHOLINE-SULFATASE-RXN (EC 3.1.6.6), encoded by AAN83036_1.
Subsystem: Alternate Carbon and Nitrogen source, Amines and Polyamines Metabolism

- Nicotinamide adenine dinucleotide + R R 2 3 Butanediol <-> H+ + Nicotinamide adenine dinucleotide - reduced + R Acetoin in the cytosol. R R  butanediol dehydrogenase (EC 1.1.1.4), encoded by AAN80640_1.
- CO2 + H2O <-> H+ + Bicarbonate in the cytosol. HCO3 equilibration reaction (EC 4.2.1.1), encoded by AAN78649_1 (can also be spontaneous).
Subsystem: Butanoate metabolism

- Phosphate + Cellobiose <-> D-Glucose 1-phosphate + D-Glucose in the cytosol. Cellobiose phosphorylase (EC 2.4.1.20), no gene assigned.
Subsystem: Cellulose Metabolism

- Choline + Nicotinamide adenine dinucleotide -> Betaine aldehyde + H+ + Nicotinamide adenine dinucleotide - reduced in the cytosol. Choline dehydrogenase (EC 1.1.1.1), encoded by AAN78912_1 or AAN80172_1 or AAN82846_1.
Subsystem: Other Amino Acid Metabolism

- Choline + Flavin adenine dinucleotide oxidized -> Betaine aldehyde + Flavin adenine dinucleotide reduced in the cytosol. Choline dehydrogenase  FAD dependent (EC 1.1.99.1), encoded by AAN79235_1.
Subsystem: Other function

- 2-Dehydro-3-deoxy-D-gluconate [extracellular space] + H+ [extracellular space] <-> 2-Dehydro-3-deoxy-D-gluconate [cytosol] + H+ [cytosol]. 2-dehydro-3-deoxy-D-gluconate transport via proton symport, reversible, encoded by AAN83289_1.
- H+ [extracellular space] + D-Sorbitol [extracellular space] -> H+ [cytosol] + D-Sorbitol [cytosol]. D sorbitol transport in via proton symport, encoded by AAN82926_1.
Subsystem: Secondary transporters

- Coenzyme A + 2 H2O + 1,2-Dihydroxy-1,2-dihydrophenylacetyl-CoA -> (3S)-3-Hydroxyadipyl-CoA + Acetyl-CoA + H+ + H2 in the cytosol. 1,2-Dihydroxy-1,2-dihydrophenylacetyl-CoA Hydratase/Isomerase/Ketothiolase complex, no gene assigned.
Subsystem: Phenylacetyl-CoA pathway

- Formate + Nicotinamide adenine dinucleotide -> CO2 + Nicotinamide adenine dinucleotide - reduced in the cytosol. Formate dehydrogenase (EC 1.2.1.2), encoded by AAN80388_1 and AAN83275_1.
Subsystem: Methane metabolism

- Methanesulfonate + O2 + Flavin mononucleotide reduced -> Formaldehyde + FMN + H+ + H2O + Sulfite in the cytosol. FmnRD dependent monooxygenase  methanesulfonate, no gene assigned.
- 4 H+ + 3 Nicotinamide adenine dinucleotide phosphate - reduced + Sulfite -> 3 H2O + Hydrogen sulfide + 3 Nicotinamide adenine dinucleotide phosphate in the cytosol. Sulfite reductase  NADPH2 (EC 1.8.1.2), encoded by AAN81803_1.
Subsystem: Phosphate and sulfur

- 2 Flavodoxin semi oxidized + Nicotinamide adenine dinucleotide phosphate - reduced -> 2 Flavodoxin reduced + H+ + Nicotinamide adenine dinucleotide phosphate in the cytosol. Flavodoxin reductase (NADPH), encoded by (AAN79244_1 and AAN83304_1) or (AAN81923_1 and AAN83304_1).
Subsystem: Iron uptake and metabolism

- FMN + H+ + Nicotinamide adenine dinucleotide phosphate - reduced -> Nicotinamide adenine dinucleotide phosphate + Flavin mononucleotide reduced in the cytosol. FMN reductase  NADPH dependent, encoded by AAN79457_1.
Subsystem: Membrane bioenergetics

- H+ [extracellular space] + D-Glutamate [extracellular space] -> D-Glutamate [cytosol] + H+ [cytosol]. D glutamate transport in via proton symport, no gene assigned.
Subsystem: DGLU transport

- Glycolate + O2 -> Glyoxylate + Hydrogen peroxide in the cytosol. Glycolate oxidase (EC 1.1.3.15), encoded by AAN81779_1.
- Glyoxylate + H2O + Nicotinamide adenine dinucleotide -> 2 H+ + Nicotinamide adenine dinucleotide - reduced + Oxalate in the cytosol. Glyoxylate oxidase, encoded by AAN81557_1 or AAN82844_1.
Subsystem: Glyoxylate and dicarboxylate metabolism

- 2 Reduced glutathione + Hydrogen peroxide -> Oxidized glutathione + 2 H2O in the cytosol. Glutathione peridoxase (EC 1.11.1.9), encoded by AAN80566_1.
Subsystem: Glutathione metabolism

- 2-Hydroxyhepta-2-4-dienedioate <-> 2-Oxohept-3-ene-1,7-dioate in the cytosol. 2-hydroxyhepta-2,4-diene-1,7-dioate isomerase, encoded by AAN80093_1 or AAN81076_1.
- H2O + 2-Oxohept-3-ene-1,7-dioate -> 2,4-Dihydroxyhept-2-enedioate in the cytosol. 2-oxo-hept-3-ene-1,7-dioate hydratase (EC 4.2.1.-), encoded by AAN81082_1.
Subsystem: Tyrosine metabolism

- Myo-Inositol + Nicotinamide adenine dinucleotide -> H+ + Nicotinamide adenine dinucleotide - reduced + 2-Inosose in the cytosol. Inositol 2-dehydrogenase (EC 1.1.1.18), encoded by AAN80253_1.
Subsystem: Central Metabolism

- H+ + H2O + 5-Methylcytosine <-> Ammonium + Thymine in the cytosol. 5-Methylcytosine aminohydrolase (EC 3.5.4.1), encoded by AAN81531_1.
Subsystem: Nucleotide Metabolism

- 2-C-methyl-D-erythritol 2,4-cyclodiphosphate + H+ -> 1-hydroxy-2-methyl-2-(E)-butenyl 4-diphosphate + H2O in the cytosol. 2C-methyl-D-erythritol 2,4 cyclodiphosphate dehydratase, encoded by AAN81487_1.
Subsystem: Polyprenyl Metabolism

- D-Glucose 6-phosphate -> 1D-myo-Inositol 1-phosphate in the cytosol. Myo Inositol 1 phosphate synthase (EC 5.5.1.4), no gene assigned.
Subsystem: Inositol phosphate metabolism

- Coenzyme A + Nicotinamide adenine dinucleotide + Propanal <-> H+ + Nicotinamide adenine dinucleotide - reduced + Propanoyl-CoA in the cytosol. Methylmalonate-semialdehyde dehydrogenase (propanol) (EC 1.2.1.87), encoded by AAN81430_1 or AAN82968_1.
Subsystem: 1 2 Propanediol Catabolism

- Maltose + Phosphate -> D-Glucose + Beta D Glucose 1 phosphate in the cytosol. Maltose phosphorylase (EC 2.4.1.8), encoded by AAN80254_1.
- H2O + Trehalose -> 2 D-Glucose in the extracellular space. Alpha,alpha-trehalase (EC 3.2.1.28), encoded by AAN80119_1.
Subsystem: Starch and sucrose metabolism

- 4.5 H+ [cytosol] + Nicotinamide adenine dinucleotide - reduced [cytosol] + Ubiquinone-8 [cytosol] -> Nicotinamide adenine dinucleotide [cytosol] + Ubiquinol-8 [cytosol] + 3.5 H+ [extracellular space]. NADH dehydrogenase (ubiquinone-8 & 3.5 protons) (EC 1.6.5.3), encoded by AAN81271_1 and AAN81272_1 and AAN81273_1 and AAN81274_1 and AAN81275_1 and AAN81276_1 and AAN81277_1 and AAN81278_1 and AAN81279_1 and AAN81280_1 and AAN81281_1 and AAN81282_1 and AAN81283_1.
Subsystem: Oxidoreduction of electron transfer metabolites

- H+ + Ammonia <-> Ammonium in the cytosol. Ammomnium proton dissociation, spontaneous (no gene).
Subsystem: Other

- ATP + H2O -> ADP + H+ + Phosphate in the cytosol. Nucleoside-triphosphatase (ATP) (EC 3.6.4.9), encoded by AAN78519_1 or AAN80623_1 or AAN83670_1.
- ATP + H2O -> ADP + H+ + Phosphate in the cytosol. ATP maintenance requirement (EC 3.6.1.15, 3.6.1.3, 3.6.1.5), spontaneous (no gene).
Subsystem: Biomass and maintenance functions

- H2O + UTP -> H+ + Phosphate + UDP in the cytosol. Nucleoside-triphosphatase (UTP) (EC 3.6.1.5), encoded by AAN79964_1.
Subsystem: Pyrimidine metabolism

- H2 + O2 + Phenylacetyl-CoA -> 1,2-Dihydroxy-1,2-dihydrophenylacetyl-CoA in the cytosol. Phenylacetyl-CoA oxygenase/reductase, encoded by AAN81109_1 and AAN81110_1 and AAN81111_1 and AAN81112_1 and AAN81113_1.
Subsystem: Phenylalanine metabolism

- ATP + Diphosphate -> ADP + Inorganic triphosphate in the cytosol. Polyphosphate kinase, encoded by AAN81469_1.
- ATP + Phosphate -> ADP + Diphosphate in the cytosol. Polyphosphate kinase, encoded by AAN81469_1.
Subsystem: Respiration

- O2 + Pyridoxine -> Hydrogen peroxide + Pyridoxal in the cytosol. Pyridoxine oxidase (EC 1.4.3.5), encoded by AAN83673_1.
Subsystem: Vitamin B6 metabolism

- H2O + Raffinose -> D-Fructose + Melibiose in the cytosol. Raffinose hydrolyzing enzyme (EC 3.2.1.26), encoded by AAN80938_1.
Subsystem: Raffinose Metabolism

- H2O + Raffinose -> D-Fructose + Melibiose in the periplasm. Raffinose hydrolase (EC 3.2.1.26), encoded by AAN80938_1.
Subsystem: Alternate Carbon source

- Phosphoenolpyruvate [cytosol] + D-Sorbitol [extracellular space] -> Pyruvate [cytosol] + D-Sorbitol 6-phosphate [cytosol]. D-sorbitol transport via PEP:Pyr PTS, encoded by AAN81400_1 and AAN81401_1 and AAN81707_1 and AAN81708_1 and AAN81709_1.
Subsystem: PEP-dependent transporter

- 4 H+ + Succinyl-CoA + Benzoate <-> Succinate + Benzoyl-CoA in the cytosol. Succinyl:benzoate CoA transferase, encoded by AAN81558_1.
Subsystem: Aromatic Compound degradation

- ATP [cytosol] + H2O [cytosol] + Succinate [extracellular space] -> ADP [cytosol] + H+ [cytosol] + Phosphate [cytosol] + Succinate [cytosol]. Succinate transport via ABC system, encoded by AAN82838_1.
Subsystem: SUCC transport

- Succinate [cytosol] + Fumarate [extracellular space] <-> Fumarate [cytosol] + Succinate [extracellular space]. Succinate:fumarate antiporter, encoded by AAN79185_1 or AAN83550_1 or AAN83642_1.
Subsystem: FUM transport

- DTDP-L-rhamnose + Nicotinamide adenine dinucleotide phosphate <-> DTDP-4-dehydro-6-deoxy-L-mannose + H+ + Nicotinamide adenine dinucleotide phosphate - reduced in the cytosol. DTDP-4-dehydrorhamnose reductase (EC 1.1.1.133), no gene assigned.
Subsystem: Lipopolysaccharide biosynthesis

- Hydrogen peroxide + Reduced thioredoxin -> 2 H2O + Oxidized thioredoxin in the cytosol. Hydrogen peroxide reductase (thioredoxin) (EC 1.11.1.16), encoded by AAN80566_1 or (AAN79090_1 and AAN81458_1) or (AAN81458_1 and AAN81556_1) or (AAN81458_1 and AAN83133_1).
Subsystem: Cofactor and Prosthetic Group Metabolism

- ATP [cytosol] + H2O [cytosol] + L-Threonine [extracellular space] -> ADP [cytosol] + H+ [cytosol] + Phosphate [cytosol] + L-Threonine [cytosol]. L-threonine transport via ABC system, encoded by AAN82680_1 and AAN82681_1 and AAN82682_1 and AAN82683_1 and AAN82689_1.
Subsystem: ATP-driven transport

- H2O + Thiamin -> 4-Amino-5-hydroxymethyl-2-methylpyrimidine + 4-Methyl-5-(2-hydroxyethyl)-thiazole + H+ in the cytosol. Thiaminase (EC 3.5.99.2), no gene assigned.
Subsystem: Thiamine metabolism

- 2-Oxoglutarate + L-Tryptophan <-> L-Glutamate + Indolepyruvate in the cytosol. Tryptophan transaminase (EC 2.6.1.27), encoded by AAN79389_1 or AAN80326_1 or AAN83457_1.
Subsystem: Tryptophan metabolism

- 2 H2O + O2 + Urate -> Allantoin + CO2 + Hydrogen peroxide in the cytosol. Uricase (EC 1.7.3.3), encoded by AAN80847_1.
Subsystem: Nucleotides and nucleic acids